Aminosugar metabolism in an organism or community that the file does not name
Subsystem of MegaModel for ASV00144 from 3 GCFs (ModelSEED/ProjectNotebooks), a genome-scale metabolic model of an organism or community that the file does not name. It holds 3 reactions and 5 genes.
The model file names no subsystems; reactions are grouped by the subsystem or pathway that their identifiers have in BiGG, VMH, KEGG or MetaCyc, so a group may be only a fragment of its pathway.

reaction | equation | compartment | EC | gene rule | PMID
UACMAMAT: beta-1,4-N-acetylmannosaminyltransferase | UDP-N-acetyl-D-mannosamine + Undecaprenyl diphospho N-acetyl-glucosamine ⇌ N-Acetyl-beta-D-mannosaminyl-1,4-N-acetyl-D- glucosaminyldiphosphoundecaprenol + proton + UDP | cytosol | 2.4.1.187 | HMPREF9323_RS02740 or WP_004697192.1 | -
UAG2EMA: UDP-N-acetyl-D-glucosamine 2-epimerase (Hydrolysis) | Water + UDP-N-acetyl-alpha-D-glucosamine(2-) ⇌ N-acetyl-D-mannosamine + proton + UDP | cytosol | 3.2.1.183, 5.1.3.14, 5.1.3.7 | HMPREF9323_RS03590 | -
UAGCVT_r: UDP-N-acetylglucosamine 1-carboxyvinyltransferase (EC 2.5.1.7) | Phosphoenolpyruvate + UDP-N-acetyl-alpha-D-glucosamine(2-) ⇌ UDP-N-acetyl-3-O-(1-carboxyvinyl)-D-glucosamine + hydrogenphosphate | cytosol | 2.5.1.7 | HMPREF9323_RS08675 or WP_004695444.1 | -